Purine metabolism in [Haemophilus] ducreyi 35000HP
Subsystem of KBase model GCF_000007945.1, a genome-scale metabolic model of [Haemophilus] ducreyi 35000HP. It holds 45 reactions and 19 genes.
The model file names no subsystems; reactions are grouped by the subsystem or pathway that their identifiers have in BiGG, VMH, KEGG or MetaCyc, so a group may be only a fragment of its pathway.

1. guanosine-3',5'-bis(diphosphate) 3'-diphosphohydrolase, EC 3.1.7.2
   H2O + Guanosine 3',5'-bis(diphosphate) → PPi + GDP  (cytosol)
   Genes: HD_RS07885

2. ATP:AMP phosphotransferase, EC 2.7.4.3
   ATP + AMP + H+ ⇌ 2 ADP  (cytosol)
   Genes: HD_RS03390

3. 1-(5-Phospho-D-ribosyl)-5-amino-4-imidazolecarboxylate carboxy-lyase, EC 4.1.1.21
   H+ + 5'-Phosphoribosyl-4-carboxy-5-aminoimidazole → CO2 + AIR  (cytosol)
   Genes: HD_RS05795 or HD_RS05795

4. 2'-Deoxyguanosine 5'-triphosphate:oxydized-thioredoxin 2'-oxidoreductase, EC 1.17.4.2
   GTP + trdrd → H2O + dGTP + trdox  (cytosol)
   Genes: HD_RS01625

5. ATP:dGDP phosphotransferase, EC 2.7.4.6
   ATP + dGDP ⇌ ADP + dGTP  (cytosol)
   Genes: HD_RS04350

6. rxn04457
   5-Hydroxy-2-oxo-4-ureido-2,5-dihydro-1H-imidazole-5-carboxylate → CO2 + (R)-Allantoin  (cytosol)

7. ATP:GDP phosphotransferase, EC 2.7.4.6
   ATP + GDP ⇌ ADP + GTP  (cytosol)
   Genes: HD_RS04350

8. P1,P4-bis(5'-adenosyl)-tetraphosphate nucleotidebisphosphohydrolase, EC 3.6.1.41
   H2O + AppppA → 2 ADP  (cytosol)
   Genes: HD_RS05160

9. ATP:(d)GMP phosphotransferase, EC 2.7.4.12, 2.7.4.8
   ATP + H+ + dGMP ⇌ ADP + dGDP  (cytosol)
   Genes: HD_RS07495

10. guanosine:phosphate alpha-D-ribosyltransferase, EC 2.4.2.1, 2.4.2.15
   Phosphate + Guanosine ⇌ Guanine + Ribose 1-phosphate  (cytosol)
   Genes: HD_RS03640

11. GMP:diphosphate 5-phospho-alpha-D-ribosyltransferase, EC 2.4.2.22, 2.4.2.7, 2.4.2.8
   PRPP + Guanine → PPi + H+ + GMP  (cytosol)
   Genes: HD_RS05715 or HD_RS07500

12. ATP:GMP phosphotransferase, EC 2.7.4.8
   ATP + H+ + GMP ⇌ ADP + GDP  (cytosol)
   Genes: HD_RS07495

13. Deoxyguanosine:orthophosphate ribosyltransferase, EC 2.4.2.1, 2.4.2.4
   Phosphate + Deoxyguanosine ⇌ Guanine + deoxyribose-1-phosphate  (cytosol)
   Genes: HD_RS03640

14. Deoxyadenosine:orthophosphate ribosyltransferase, EC 2.4.2.1
   Phosphate + Deoxyadenosine ⇌ Adenine + deoxyribose-1-phosphate  (cytosol)
   Genes: HD_RS03640

15. AMP:diphosphate phospho-D-ribosyltransferase, EC 2.4.2.7, 2.4.2.8
   PRPP + Adenine → PPi + AMP + H+  (cytosol)
   Genes: HD_RS07445

16. Adenosine:phosphate alpha-D-ribosyltransferase, EC 2.4.2.1
   Phosphate + Adenosine ⇌ Adenine + Ribose 1-phosphate  (cytosol)
   Genes: HD_RS03640

17. inosine:phosphate alpha-D-ribosyltransferase, EC 2.4.2.1, 2.4.2.15
   Phosphate + Inosine ⇌ HYXN + Ribose 1-phosphate  (cytosol)
   Genes: HD_RS03640

18. IMP:diphosphate phospho-D-ribosyltransferase, EC 2.4.2.8
   PRPP + HYXN → PPi + H+ + IMP  (cytosol)
   Genes: HD_RS05715

19. IMP:L-aspartate ligase (GDP-forming), EC 6.3.4.4
   GTP + L-Aspartate + IMP → Phosphate + GDP + 2 H+ + Adenylosuccinate  (cytosol)
   Genes: HD_RS07390

20. N6-(1,2-dicarboxyethyl)AMP AMP-lyase (fumarate-forming), EC 4.3.2.2
   Adenylosuccinate ⇌ AMP + Fumarate  (cytosol)
   Genes: HD_RS06735

21. 1-(5'-Phosphoribosyl)-5-amino-4-(N-succinocarboxamide)-imidazole AMP-lyase, EC 4.3.2.2
   SAICAR ⇌ H+ + Fumarate + AICAR  (cytosol)
   Genes: HD_RS06735

22. 10-Formyltetrahydrofolate:5'-phosphoribosyl-5-amino-4-imidazolecarboxamide formyltransferase, EC 2.1.2.3
   10-Formyltetrahydrofolate + AICAR → Tetrahydrofolate + FAICAR  (cytosol)

23. IMP 1,2-hydrolase (decyclizing), EC 2.1.2.3, 3.5.4.10
   FAICAR → H2O + IMP  (cytosol)

24. IMP:NAD+ oxidoreductase, EC 1.1.1.205
   H2O + NAD + IMP ⇌ NADH + H+ + XMP  (cytosol)
   Genes: HD_RS06145

25. Xanthosine-5'-phosphate:L-glutamine amido-ligase (AMP-forming), EC 6.3.5.2
   H2O + ATP + L-Glutamine + XMP → PPi + AMP + L-Glutamate + 3 H+ + GMP  (cytosol)

26. Deoxyinosine:orthophosphate ribosyltransferase, EC 2.4.2.1, 2.4.2.4
   Phosphate + Deoxyinosine ⇌ HYXN + deoxyribose-1-phosphate  (cytosol)
   Genes: HD_RS03640

27. Xanthosine:orthophosphate ribosyltransferase, EC 2.4.2.-, 2.4.2.1
   Phosphate + Xanthosine ⇌ XAN + Ribose 1-phosphate  (cytosol)
   Genes: HD_RS03640

28. XMP:pyrophosphate phosphoribosyltransferase, EC 2.4.2.22, 2.4.2.8
   PRPP + XAN → PPi + H+ + XMP  (cytosol)
   Genes: HD_RS05715 or HD_RS07500

29. ATP:IDP phosphotransferase, EC 2.7.4.6
   ATP + IDP ⇌ ADP + ITP  (cytosol)
   Genes: HD_RS04350

30. 2'-Deoxyadenosine 5'-diphosphate:oxidized-thioredoxin 2'-oxidoreductase, EC 1.17.4.1
   ADP + trdrd → H2O + dADP + trdox  (cytosol)
   Genes: HD_RS07065 or HD_RS07060

31. ATP:dAMP phosphotransferase, EC 2.7.4.11, 2.7.4.3
   ATP + H+ + dAMP ⇌ ADP + dADP  (cytosol)
   Genes: HD_RS03390

32. ATP:dADP phosphotransferase, EC 2.7.4.6
   ATP + dADP ⇌ ADP + dATP  (cytosol)
   Genes: HD_RS04350

33. ATP:GTP 3'-diphosphotransferase, EC 2.7.6.5
   ATP + GTP ⇌ AMP + 2 H+ + Guanosine 5'-triphosphate,3'-diphosphate  (cytosol)
   Genes: HD_RS04865 or HD_RS07885

34. ATP diphosphate-lyase (cyclizing; 3',5'-cyclic-AMP-forming), EC 4.6.1.1
   ATP → PPi + H+ + cAMP  (cytosol)
   Genes: HD_RS02485 or HD_RS02485

35. 2'-Deoxyguanosine 5'-diphosphate:oxidized-thioredoxin 2'-oxidoreductase, EC 1.17.4.1
   GDP + trdrd → H2O + dGDP + trdox  (cytosol)
   Genes: HD_RS07065 or HD_RS07060

36. Deoxyadenosine aminohydrolase, EC 3.5.4.4
   H2O + H+ + Deoxyadenosine → NH3 + Deoxyinosine  (cytosol)
   Genes: HD_RS01555

37. Adenosine aminohydrolase, EC 3.5.4.4
   H2O + H+ + Adenosine → NH3 + Inosine  (cytosol)
   Genes: HD_RS01555

38. 2'-Deoxyadenosine 5'-triphosphate:oxydized-thioredoxin 2'-oxidoreductase, EC 1.17.4.2
   ATP + trdrd → H2O + dATP + trdox  (cytosol)
   Genes: HD_RS01625

39. 5'-Phosphoribosylformylglycinamide:L-glutamine amido-ligase (ADP-forming), EC 6.3.5.3
   H2O + ATP + L-Glutamine + N-Formyl-GAR → ADP + Phosphate + L-Glutamate + H+ + 5'-Phosphoribosylformylglycinamidine  (cytosol)

40. 2-(Formamido)-N1-(5-phosphoribosyl)acetamidine cyclo-ligase (ADP-forming), EC 6.3.3.1
   ATP + 5'-Phosphoribosylformylglycinamidine → ADP + Phosphate + H+ + AIR  (cytosol)

41. (S)-ureidoglycolate amidohydrolase (decarboxylating), EC 3.5.1.116, 3.5.3.19
   CO2 + 2 NH3 + Glyoxalate → H2O + 2 H+ + Ureidoglycolate  (cytosol)

42. xanthine:NAD+ oxidoreductase, EC 1.1.1.204, 1.17.1.4
   NADH + H+ + Urate → H2O + NAD + XAN  (cytosol)

43. 1-(5-Phosphoribosyl)-5-amino-4-carboxyimidazole:L-aspartate ligase (ADP-forming), EC 6.3.2.6
   ATP + L-Aspartate + 5'-Phosphoribosyl-4-carboxy-5-aminoimidazole → ADP + Phosphate + H+ + SAICAR  (cytosol)

44. 5-phosphoribosylamine:diphosphate phospho-alpha-D-ribosyltransferase (glutamate-amidating), EC 2.4.2.14
   H2O + L-Glutamine + PRPP → PPi + L-Glutamate + H+ + 5-Phosphoribosylamine  (cytosol)

45. 5-Phospho-D-ribosylamine:glycine ligase (ADP-forming), EC 6.3.4.13
   ATP + Glycine + 5-Phosphoribosylamine → ADP + Phosphate + H+ + GAR  (cytosol)

Genes: HD_RS05715, HD_RS03640, HD_RS06735, HD_RS07885, HD_RS03390, HD_RS05795, HD_RS01625, HD_RS07445, HD_RS04350, HD_RS07390, HD_RS05160, HD_RS07495, HD_RS07500, HD_RS07065, HD_RS07060, HD_RS04865, HD_RS02485, HD_RS06145, HD_RS01555